# De Novo Triacylglycerol Biosynthesis TG(18:3(6Z,9Z,12Z)/22:2(13Z,16Z)/22:2(13Z,16Z)) (SMP0091066, PW092086)

Organism: Rattus norvegicus
Category: Metabolic

## Summary
A triglyceride (TG, triacylglycerol, TAG, or triacylglyceride) is an ester derived from glycerol and three fatty acids. Triglycerides are the main constituents of body fat in humans and other animals, as well as vegetable fat. They are also present in the blood to enable the bidirectional transference of adipose fat and blood glucose from the liver, and are a major component of human skin oils (Wikipedia). De novo biosynthesis of triglycerides is also known as the phosphatidic acid pathway, and it is mainly associated with the liver and adipose tissue. All membrane-localized enzymes are coloured dark green in the image. First, dihydroxyacetone phosphate (or glycerone phosphate) from glycolysis is used by the cytosolic enzyme glycerol-3-phosphate dehydrogenase [NAD(+)] to synthesize sn-glycerol 3-phosphate. Second, the mitochondrial outer membrane enzyme glycerol-3-phosphate acyltransferase esterifies an acyl-group to the sn-1 position of sn-glycerol 3-phosphate to form 1-acyl-sn-glycerol 3-phosphate (lysophosphatidic acid or LPA). The next three steps are localized to the endoplasmic reticulum membrane. The enzyme 1-acyl-sn-glycerol-3-phosphate acyltransferase converts LPA into phosphatidic acid (1,2-diacyl-sn-glycerol 3-phosphate) by esterifying an acyl-group to the sn-2 position of the glycerol backbone. Next, magnesium-dependent phosphatidate phosphatase catalyzes the conversion of phosphatidic acid into diacylglycerol. Last, the enzyme diacylglycerol O-acyltransferase synthesizes triacylglycerol from diacylglycerol and a fatty acyl-CoA.

## Proteins
Glycerol-3-phosphate dehydrogenase [NAD(+)] (Gpd1l, D3ZAP9); Glycerol-3-phosphate acyltransferase 2, mitochondrial (Gpat2, D3ZI76); 1-acylglycerol-3-phosphate O-acyltransferase 1; Lipin 2; Diacylglycerol O-acyltransferase 1 (Dgat1, Q9ERM3)

## Metabolites
Coenzyme A; DG(18:3(6Z,9Z,12Z)/22:2(13Z,16Z)/0:0); Dihydroxyacetone phosphate; Docosadienoyl-CoA; Glycerol 3-phosphate; Hydrogen Ion; LPA(18:3(6Z,9Z,12Z)/0:0); NAD; NADH; PA(18:3(6Z,9Z,12Z)/22:2(13Z,16Z)); Phosphate; TG(18:3(6Z,9Z,12Z)/22:2(13Z,16Z)/22:2(13Z,16Z)); Water; gamma-Linolenoyl-CoA

## Reactions
1. NADH + Dihydroxyacetone phosphate + Hydrogen Ion => NAD + Glycerol 3-phosphate; enzyme: Glycerol-3-phosphate dehydrogenase [NAD(+)], cytoplasmic (Gpd1l)
2. gamma-Linolenoyl-CoA + Glycerol 3-phosphate => Coenzyme A + LPA(18:3(6Z,9Z,12Z)/0:0); enzyme: Glycerol-3-phosphate acyltransferase 2, mitochondrial (Gpat2)
3. Transport: LPA(18:3(6Z,9Z,12Z)/0:0) [Mitochondrial Outer Membrane] => LPA(18:3(6Z,9Z,12Z)/0:0) [Endoplasmic Reticulum Membrane]
4. LPA(18:3(6Z,9Z,12Z)/0:0) + Docosadienoyl-CoA => Coenzyme A + PA(18:3(6Z,9Z,12Z)/22:2(13Z,16Z)); enzyme: 1-acylglycerol-3-phosphate O-acyltransferase 1
5. Water + PA(18:3(6Z,9Z,12Z)/22:2(13Z,16Z)) => DG(18:3(6Z,9Z,12Z)/22:2(13Z,16Z)/0:0) + Phosphate; enzyme: Lipin 2
6. DG(18:3(6Z,9Z,12Z)/22:2(13Z,16Z)/0:0) + Docosadienoyl-CoA => Coenzyme A + TG(18:3(6Z,9Z,12Z)/22:2(13Z,16Z)/22:2(13Z,16Z)); enzyme: Diacylglycerol O-acyltransferase (Dgat1)

## Linked pathways
Glycolysis via Dihydroxyacetone phosphate